GCF_020709335.1 (pascalaldo/bigg_models_data): Galactose metabolism
Organism: an organism or community that the file does not name
4 reactions and 4 genes.
The model file names no subsystems; reactions are grouped by the subsystem or pathway that their identifiers have in BiGG, VMH, KEGG or MetaCyc, so a group may be only a fragment of its pathway.

reaction | equation | compartment | EC | gene rule | PMID
GAL6PI: Galactose-6-phosphate isomerase | D-Galactose 6-phosphate ⇌ D-Tagatose 6-phosphate | cytosol | - | CLOINNGCF_020709335_01565 | -
CT6PT | CTP + D-Tagatose 6-phosphate → CDP + H+ + D-Tagatose 1,6-biphosphate | cytosol | - | CLOINNGCF_020709335_17535 | -
UT6PT | D-Tagatose 6-phosphate + UTP → H+ + D-Tagatose 1,6-biphosphate + UDP | cytosol | - | CLOINNGCF_020709335_17535 | -
GALM2: Aldose 1-epimerase (galactose) | Beta D-Galactose → D-Galactose | cytosol | 5.1.3.3 | CLOINNGCF_020709335_13970 or CLOINNGCF_020709335_17735 | -